Shewanella_halifaxensis_HAW-EB4_SEED_model (yw595/SEED): Methionine Biosynthesis
Organism: Shewanella halifaxensis
19 reactions and 15 genes.

1. O-Acetyl-L-homoserine acetate-lyase (adding methanethiol) (rxn06078), EC 2.5.1.49
   H2S2O3 + O-Acetyl-L-homoserine + trdrd <-> Acetate + Sulfite + Homocysteine + trdox  (cytosol)
   Genes: peg.736

2. O-Acetyl-L-homoserine succinate-lyase (adding cysteine) (rxn02302), EC 2.5.1.49
   L-Cysteine + O-Acetyl-L-homoserine <-> Acetate + Cystathionine  (cytosol)
   Genes: peg.621

3. cysteine synthase (Thiosulfate) (rxn05733), EC 4.2.99.8
   H2S2O3 + O-Acetyl-L-serine + trdrd <-> Acetate + Sulfite + L-Cysteine + trdox  (cytosol)
   Genes: peg.2561

4. O-Succinyl-L-homoserine succinate-lyase (adding cysteine) (rxn01816), EC 4.2.99.9
   Succinate + Cystathionine <-> L-Cysteine + O-Succinyl-L-homoserine  (cytosol)
   Genes: peg.621

5. O-Succinyl-L-homoserine succinate-lyase (adding cysteine) (rxn00740), EC 2.5.1.48
   H2O + O-Succinyl-L-homoserine -> NH3 + Succinate + H+ + 2-Oxobutyrate  (cytosol)
   Genes: peg.621

6. O-Succinyl-L-homoserine succinate-lyase (adding cysteine) (rxn05957), EC 2.5.1.48
   H2S + O-Succinyl-L-homoserine <-> Succinate + H+ + Homocysteine  (cytosol)
   Genes: peg.736

7. S-(5-deoxy-D-ribos-5-yl)-L-homocysteine homocysteine-lyase (rxn05958), EC 4.4.1.21
   S-Ribosylhomocysteine <-> Homocysteine + 4-5-dihydroxy-2-3-pentanedione  (cytosol)
   Genes: peg.3159

8. 5-Methyltetrahydrofolate:L-homocysteine S-methyltransferase (rxn00693), EC 2.1.1.14
   Homocysteine + 5-Methyltetrahydrofolate <-> L-Methionine + Tetrahydrofolate  (cytosol)
   Genes: peg.3432

9. ATP:L-methione S-adenosyltransferase (rxn00126), EC 2.5.1.6
   H2O + ATP + L-Methionine -> Phosphate + PPi + S-Adenosyl-L-methionine  (cytosol)
   Genes: peg.842

10. Cystathionine L-homocysteine-lyase (deaminating) (rxn00950), EC 4.4.1.8
   H2O + Cystathionine -> NH3 + Pyruvate + Homocysteine  (cytosol)
   Genes: peg.1722

11. 5-methyltetrahydrofolate:NAD+ oxidoreductase (rxn04954), EC 1.5.1.20
   NAD + 5-Methyltetrahydrofolate <-> NADH + H+ + 5-10-Methylenetetrahydrofolate  (cytosol)
   Genes: peg.623

12. 5-methyltetrahydrofolate:NADP+ oxidoreductase (rxn00910), EC 1.5.1.20
   NADP + 5-Methyltetrahydrofolate <-> NADPH + H+ + 5-10-Methylenetetrahydrofolate  (cytosol)
   Genes: peg.623

13. L-Homoserine:NADP+ oxidoreductase (rxn01302), EC 1.1.1.3
   NADP + L-Homoserine <-> NADPH + H+ + L-Aspartate4-semialdehyde  (cytosol)
   Genes: (peg.1107) or (peg.622)

14. O-Acetyl-L-homoserine acetate-lyase (adding methanethiol) (rxn00952), EC 2.5.1.49
   H2S + O-Acetyl-L-homoserine -> Acetate + H+ + Homocysteine  (cytosol)
   Genes: peg.736

15. serine O-acetyltransferase (rxn00423), EC 2.3.1.30
   Acetyl-CoA + L-Serine -> CoA + O-Acetyl-L-serine  (cytosol)
   Genes: peg.1560

16. O3-Acetyl-L-serine acetate-lyase (adding hydrogen sulfide) (rxn00649), EC 2.5.1.65
   H2S + O-Acetyl-L-serine -> Acetate + H+ + L-Cysteine  (cytosol)
   Genes: peg.2561

17. ATP:L-homoserine O-phosphotransferase (rxn01300), EC 2.7.1.39
   ATP + L-Homoserine <-> ADP + O-Phospho-L-homoserine  (cytosol)
   Genes: peg.1108

18. S-Adenosyl-L-homocysteine homocysteinylribohydrolase (rxn00143), EC 3.2.2.9
   H2O + S-Adenosyl-homocysteine <-> Adenine + S-Ribosylhomocysteine  (cytosol)
   Genes: (peg.1044) or (peg.1622)

19. Succinyl-CoA:L-homoserine O-succinyltransferase (rxn01304), EC 2.3.1.46
   Succinyl-CoA + L-Homoserine -> CoA + O-Succinyl-L-homoserine  (cytosol)
   Genes: peg.2857